One subsystem of 119856.8 (emmamglass/Bacterial_Pathogens_GENRE_Database), a genome-scale metabolic model of Francisella tularensis subsp. tularensis: 4 reactions and 3 genes.
The model file names no subsystems; reactions are grouped by the subsystem or pathway that their identifiers have in BiGG, VMH, KEGG or MetaCyc, so a group may be only a fragment of its pathway.
Gene identifiers with a prefix, such as ftl:FTL_1728, appear to be sequence matches in KEGG and can belong to other species.

reaction | equation | compartment | EC | gene rule | PMID
3-sn-phosphatidate phosphohydrolase | Sphingosine 1-phosphate + H2O → Sphingoid + Phosphate | cytosol | 3.1.3.-, 3.1.3.4 | ftl:FTL_1728 | -
Sphingoid Base-Phosphate Phosphatase (Sphinganine 1-Phosphatase), Endoplasmic Reticulum | Sphinganine 1-phosphate + H2O → Sphinganine + Phosphate | cytosol | 3.1.3.-, 3.1.3.4 | ftl:FTL_1728 | -
3-sn-phosphatidate phosphohydrolase | Ceramide phosphate + H2O ⇌ Ceramide + Phosphate | cytosol | 3.1.3.-, 3.1.3.4 | ftl:FTL_1728 | -
Sulfatide sulfohydrolase | Sulfatide + H2O ⇌ Cerebroside + Sulfate + H+ | cytosol | 3.1.6.1, 3.1.6.8 | gms:SOIL9_64410 or vir:X953_15095 | -

Subsystem: Sphingolipid metabolism